# Carbon metabolism - Luteibacter aegosomatissinici
KEGG pathway laeo01200
Organism: Luteibacter aegosomatissinici (Prokaryotes > Bacteria > other Gammaproteobacteria > Luteibacter)
Genes are placed on KEGG's reference pathway by orthology. The organism may not use every step.
Only part of this genome's gene assignments is listed here.
Class: Pathway map

Carbon metabolism is the most basic aspect of life. This map presents an overall view of central carbon metabolism, where the number of carbons is shown for each compound denoted by a circle, excluding a cofactor (CoA, CoM, THF, or THMPT) that is replaced by an asterisk. The map contains carbon utilization pathways of glycolysis (map00010), pentose phosphate pathway (map00030), and citrate cycle (map00020), and six known carbon fixation pathways (map00710 and map00720) as well as some pathways of methane metabolism (map00680). The six carbon fixation pathways are: (1) reductive pentose phosphate cycle (Calvin cycle) in plants and cyanobacteria that perform oxygenic photosynthesis, (2) reductive citrate cycle in photosynthetic green sulfur bacteria and some chemolithoautotrophs, (3) 3-hydroxypropionate bi-cycle in photosynthetic green nonsulfur bacteria, two variants of 4-hydroxybutyrate pathways in Crenarchaeota called (4) hydroxypropionate-hydroxybutyrate cycle and (5) dicarboxylate-hydroxybutyrate cycle, and (6) reductive acetyl-CoA pathway in methanogenic bacteria.

Pentose phosphate pathway (Pentose phosphate cycle) (module M00004, complete in this genome):
1) beta-D-Glucose 6-phosphate => D-Glucono-1,5-lactone 6-phosphate. beta-D-Glucose 6-phosphate + NADP+ <=> D-Glucono-1,5-lactone 6-phosphate + NADPH + H+ (R02736, EC 1.1.1.363, 1.1.1.49). Catalysed by glucose-6-phosphate 1-dehydrogenase: zwf (L2Y97_04765), zwf (L2Y97_11160), zwf (L2Y97_21730). Alternatively: beta-D-Glucose 6-phosphate + NAD+ <=> D-Glucono-1,5-lactone 6-phosphate + NADH + H+ (R10907, EC 1.1.1.363). Catalysed by glucose-6-phosphate 1-dehydrogenase: zwf.
2) D-Glucono-1,5-lactone 6-phosphate => 6-Phospho-D-gluconate. D-Glucono-1,5-lactone 6-phosphate + H2O <=> 6-Phospho-D-gluconate (R02035, EC 3.1.1.31). Catalysed by 6-phosphogluconolactonase: pgl (L2Y97_21725).
3) 6-Phospho-D-gluconate => D-Ribulose 5-phosphate. 6-Phospho-D-gluconate + NADP+ <=> D-Ribulose 5-phosphate + CO2 + NADPH + H+ (R01528, EC 1.1.1.44). Catalysed by 6-phosphogluconate dehydrogenase: gnd (L2Y97_08825), gndA (L2Y97_13920). Alternatively: 6-Phospho-D-gluconate + NAD+ <=> D-Ribulose 5-phosphate + CO2 + NADH + H+ (R10221, EC 1.1.1.343). Catalysed by 6-phosphogluconate dehydrogenase: gnd, gndA.
4) D-Ribulose 5-phosphate <=> D-Xylulose 5-phosphate (R01529, EC 5.1.3.1). Catalysed by ribulose-phosphate 3-epimerase: rpe (L2Y97_19130).
5) From the product of step 3: D-Ribulose 5-phosphate <=> D-Ribose 5-phosphate. D-Ribose 5-phosphate <=> D-Ribulose 5-phosphate (R01056, EC 5.3.1.6). Catalysed by ribose 5-phosphate isomerase A: rpiA (L2Y97_19765).
6) D-Ribose 5-phosphate + D-Xylulose 5-phosphate <=> Sedoheptulose 7-phosphate + D-Glyceraldehyde 3-phosphate. Sedoheptulose 7-phosphate + D-Glyceraldehyde 3-phosphate <=> D-Ribose 5-phosphate + D-Xylulose 5-phosphate (R01641, EC 2.2.1.1). Catalysed by transketolase: tkt (L2Y97_04210).
7) Sedoheptulose 7-phosphate + D-Glyceraldehyde 3-phosphate <=> D-Erythrose 4-phosphate + D-Fructose 6-phosphate (R08575, EC 2.2.1.2). Catalysed by transaldolase: tal (L2Y97_01990).
8) D-Erythrose 4-phosphate + D-Xylulose 5-phosphate <=> D-Fructose 6-phosphate + D-Glyceraldehyde 3-phosphate. D-Fructose 6-phosphate + D-Glyceraldehyde 3-phosphate <=> D-Erythrose 4-phosphate + D-Xylulose 5-phosphate (R01067, EC 2.2.1.1). Catalysed by transketolase: tkt.
9) D-Fructose 6-phosphate <=> alpha-D-Glucose 6-phosphate. alpha-D-Glucose 6-phosphate <=> D-Fructose 6-phosphate (R13199, EC 5.3.1.9). Catalysed by glucose-6-phosphate isomerase: pgi (L2Y97_14985).
10) alpha-D-Glucose 6-phosphate <=> beta-D-Glucose 6-phosphate (R02739, EC 5.3.1.9). Catalysed by glucose-6-phosphate isomerase: pgi.

Glycolysis (Embden-Meyerhof pathway), glucose => pyruvate (module M00001, complete in this genome):
1) alpha-D-Glucose => alpha-D-Glucose 6-phosphate. ATP + alpha-D-Glucose <=> ADP + alpha-D-Glucose 6-phosphate (R01786, EC 2.7.1.2). Catalysed by glucokinase: glk (L2Y97_21690).
2) alpha-D-Glucose 6-phosphate <=> D-Fructose 6-phosphate. Reaction R13199 (pgi), as in step 9 of module M00004.
3) D-Fructose 6-phosphate => D-Fructose 1,6-bisphosphate. Reaction R00756 or R05805.
4) D-Fructose 1,6-bisphosphate <=> Glycerone phosphate + D-Glyceraldehyde 3-phosphate. Reaction R01068.
5) Glycerone phosphate <=> D-Glyceraldehyde 3-phosphate. D-Glyceraldehyde 3-phosphate <=> Glycerone phosphate (R01015, EC 5.3.1.1). Catalysed by triosephosphate isomerase (TIM): tpiA (L2Y97_08865).
6) D-Glyceraldehyde 3-phosphate <=> 3-Phospho-D-glyceroyl phosphate. D-Glyceraldehyde 3-phosphate + Orthophosphate + NAD+ <=> 3-Phospho-D-glyceroyl phosphate + NADH + H+ (R01061, EC 1.2.1.12). Catalysed by glyceraldehyde 3-phosphate dehydrogenase (phosphorylating): gap (L2Y97_04165).
7) 3-Phospho-D-glyceroyl phosphate <=> 3-Phospho-D-glycerate. ATP + 3-Phospho-D-glycerate <=> ADP + 3-Phospho-D-glyceroyl phosphate (R01512, EC 2.7.2.3). Catalysed by phosphoglycerate kinase: L2Y97_04230.
8) 3-Phospho-D-glycerate <=> 2-Phospho-D-glycerate. 2-Phospho-D-glycerate <=> 3-Phospho-D-glycerate (R01518, EC 5.4.2.11). Catalysed by 2,3-bisphosphoglycerate-dependent phosphoglycerate mutase: gpmA (L2Y97_01515).
9) 2-Phospho-D-glycerate <=> Phosphoenolpyruvate. 2-Phospho-D-glycerate <=> Phosphoenolpyruvate + H2O (R00658, EC 4.2.1.11). Catalysed by enolase 1/2/3: eno (L2Y97_14960).
10) Phosphoenolpyruvate => Pyruvate. ATP + Pyruvate <=> ADP + Phosphoenolpyruvate (R00200, EC 2.7.1.40). Catalysed by pyruvate kinase: pyk (L2Y97_04175).

Entner-Doudoroff pathway, glucose-6P => glyceraldehyde-3P + pyruvate (module M00008, complete in this genome):
1) beta-D-Glucose 6-phosphate => D-Glucono-1,5-lactone 6-phosphate. Reaction R02736 (zwf), as in step 1 of module M00004.
2) D-Glucono-1,5-lactone 6-phosphate => 6-Phospho-D-gluconate. Reaction R02035 (pgl), as in step 2 of module M00004.
3) 6-Phospho-D-gluconate => 2-Dehydro-3-deoxy-6-phospho-D-gluconate. 6-Phospho-D-gluconate <=> 2-Dehydro-3-deoxy-6-phospho-D-gluconate + H2O (R02036, EC 4.2.1.12). Catalysed by phosphogluconate dehydratase: edd (L2Y97_21720).
4) 2-Dehydro-3-deoxy-6-phospho-D-gluconate <=> D-Glyceraldehyde 3-phosphate + Pyruvate (R05605, EC 4.1.2.14). Catalysed by 2-dehydro-3-deoxyphosphogluconate aldolase / (4S)-4-hydroxy-2-oxoglutarate aldolase: eda (L2Y97_21715).

Glycine cleavage system (module M00621, complete in this genome):
1) Glycine + Lipoylprotein <=> [Protein]-S8-aminomethyldihydrolipoyllysine + CO2 (R03425, EC 1.4.4.2). Catalysed by glycine cleavage system P protein (glycine dehydrogenase): gcvP (L2Y97_08150).
2) [Protein]-S8-aminomethyldihydrolipoyllysine + Tetrahydrofolate <=> Dihydrolipoylprotein + 5,10-Methylenetetrahydrofolate + Ammonia (R04125, EC 2.1.2.10). Catalysed by glycine cleavage system T protein (aminomethyltransferase): gcvT (L2Y97_04450).
3) Dihydrolipoylprotein => Lipoylprotein. Dihydrolipoylprotein + NAD+ <=> Lipoylprotein + NADH + H+ (R03815, EC 1.8.1.4). Catalysed by dihydrolipoyl dehydrogenase: lpdA (L2Y97_13370), lpdA (L2Y97_14310), lpdA (L2Y97_19185).
4) From the substrate of step 2: Glycine + Tetrahydrofolate => Ammonia + 5,10-Methylenetetrahydrofolate. Glycine + Tetrahydrofolate + NAD+ <=> 5,10-Methylenetetrahydrofolate + Ammonia + CO2 + NADH + H+ (R01221, EC 1.4.1.27). Catalysed by glycine cleavage system P protein (glycine dehydrogenase): gcvP; dihydrolipoyl dehydrogenase: lpdA; glycine cleavage system T protein (aminomethyltransferase): gcvT; glycine cleavage system H protein: gcvH (L2Y97_04460).

Citrate cycle, first carbon oxidation, oxaloacetate => 2-oxoglutarate (module M00010, complete in this genome):
1) Oxaloacetate + Acetyl-CoA <=> Citrate. Citrate + CoA <=> Acetyl-CoA + H2O + Oxaloacetate (R00351, EC 2.3.3.5). Catalysed by 2-methylcitrate synthase: prpC (L2Y97_05350).
2) Citrate => Isocitrate. Citrate <=> cis-Aconitate + H2O (R01325, EC 4.2.1.3). Catalysed by aconitate hydratase A / 2-methylisocitrate dehydratase: acnA (L2Y97_07055). Then: Isocitrate <=> cis-Aconitate + H2O (R01900, EC 4.2.1.3). Catalysed by aconitate hydratase A / 2-methylisocitrate dehydratase: acnA. Alternatively: Citrate <=> Isocitrate (R01324, EC 4.2.1.3). Catalysed by aconitate hydratase A / 2-methylisocitrate dehydratase: acnA.
3) Isocitrate => 2-Oxoglutarate. Isocitrate + NADP+ <=> Oxalosuccinate + NADPH + H+ (R01899, EC 1.1.1.42). Catalysed by isocitrate dehydrogenase: L2Y97_20465. Then: Oxalosuccinate <=> 2-Oxoglutarate + CO2 (R00268, EC 1.1.1.42). Catalysed by isocitrate dehydrogenase: L2Y97_20465. Alternatively: Isocitrate + NADP+ <=> 2-Oxoglutarate + CO2 + NADPH + H+ (R00267, EC 1.1.1.42). Catalysed by isocitrate dehydrogenase: L2Y97_20465.

Glyoxylate cycle (module M00012, complete in this genome):
1) Acetyl-CoA + Oxaloacetate <=> Citrate. Reaction R00351 (prpC), as in step 1 of module M00010.
2) Citrate => cis-Aconitate. Reaction R01325 (acnA), as in step 2 of module M00010.
3) cis-Aconitate => Isocitrate. Reaction R01900 (acnA), as in step 2 of module M00010.
4) Isocitrate => Glyoxylate. Isocitrate <=> Succinate + Glyoxylate (R00479, EC 4.1.3.1). Catalysed by isocitrate/methylisocitrate lyase: aceA (L2Y97_01550).
5) Acetyl-CoA + Glyoxylate <=> (S)-Malate. (S)-Malate + CoA <=> Acetyl-CoA + H2O + Glyoxylate (R00472, EC 2.3.3.9). Catalysed by malate synthase: aceB (L2Y97_01555).
6) (S)-Malate <=> Oxaloacetate. Reaction R00342.

Citrate cycle (TCA cycle, Krebs cycle) (module M00009, partly present):
1) Acetyl-CoA + Oxaloacetate <=> Citrate. Reaction R00351 (prpC), as in step 1 of module M00010.
2) Citrate => Isocitrate. Reaction R01325 (acnA), as in step 2 of module M00010. Then: Reaction R01900 (acnA), as in step 2 of module M00010. Alternatively: Reaction R01324 (acnA), as in step 2 of module M00010.
3) Isocitrate => 2-Oxoglutarate. Reaction R01899 (L2Y97_20465), as in step 3 of module M00010. Then: Reaction R00268 (L2Y97_20465), as in step 3 of module M00010. Alternatively: Reaction R00267 (L2Y97_20465), as in step 3 of module M00010.
4) 2-Oxoglutarate + Enzyme N6-(lipoyl)lysine => [Dihydrolipoyllysine-residue succinyltransferase] S-succinyldihydrolipoyllysine. Reaction R00621 then R03316 or R01700.
5) [Dihydrolipoyllysine-residue succinyltransferase] S-succinyldihydrolipoyllysine => Succinyl-CoA + Enzyme N6-(dihydrolipoyl)lysine. Succinyl-CoA + Enzyme N6-(dihydrolipoyl)lysine <=> CoA + [Dihydrolipoyllysine-residue succinyltransferase] S-succinyldihydrolipoyllysine (R02570, EC 2.3.1.61). Catalysed by 2-oxoglutarate dehydrogenase E2 component (dihydrolipoamide succinyltransferase): odhB (L2Y97_14305).
6) Enzyme N6-(dihydrolipoyl)lysine => Enzyme N6-(lipoyl)lysine. Enzyme N6-(dihydrolipoyl)lysine + NAD+ <=> Enzyme N6-(lipoyl)lysine + NADH + H+ (R07618, EC 1.8.1.4). Catalysed by dihydrolipoyl dehydrogenase: lpdA.
7) Succinyl-CoA <=> Succinate. ATP + Succinate + CoA <=> ADP + Orthophosphate + Succinyl-CoA (R00405, EC 6.2.1.5). Catalysed by succinyl-CoA synthetase alpha subunit: sucD (L2Y97_18240); succinyl-CoA synthetase beta subunit: sucC (L2Y97_18245).
8) Succinate <=> Fumarate. Quinone + Succinate <=> Hydroquinone + Fumarate (R02164, EC 1.3.5.1). Catalysed by succinate dehydrogenase flavoprotein subunit: sdhA (L2Y97_09745); succinate dehydrogenase iron-sulfur subunit: L2Y97_09750; succinate dehydrogenase cytochrome b subunit: sdhC (L2Y97_09735); succinate dehydrogenase membrane anchor subunit: sdhD (L2Y97_09740).
9) Fumarate <=> (S)-Malate. (S)-Malate <=> Fumarate + H2O (R01082, EC 4.2.1.2). Catalysed by fumarate hydratase, class II: L2Y97_14275.
10) (S)-Malate => Oxaloacetate. Reaction R00342 or R00361.

Serine biosynthesis, glycerate-3P => serine (module M00020, partly present):
1) 3-Phospho-D-glycerate => 3-Phosphonooxypyruvate. 3-Phospho-D-glycerate + NAD+ <=> 3-Phosphonooxypyruvate + NADH + H+ (R01513, EC 1.1.1.95). Catalysed by D-3-phosphoglycerate dehydrogenase / 2-oxoglutarate reductase: serA (L2Y97_06500).
2) 3-Phosphonooxypyruvate => O-Phospho-L-serine. O-Phospho-L-serine + 2-Oxoglutarate <=> 3-Phosphonooxypyruvate + L-Glutamate (R04173, EC 2.6.1.52). Catalysed by phosphoserine aminotransferase: serC (L2Y97_07105).
3) O-Phospho-L-serine => L-Serine. Reaction R00582.

Further reactions:
- Acetyl-CoA => Malonyl-CoA. ATP + Acetyl-CoA + HCO3- <=> ADP + Orthophosphate + Malonyl-CoA (R00742, EC 6.4.1.2). Catalysed by acetyl-CoA carboxylase, biotin carboxylase subunit: accC (L2Y97_02735); acetyl-CoA carboxylase carboxyl transferase subunit alpha: L2Y97_05770; acetyl-CoA carboxylase carboxyl transferase subunit beta: accD (L2Y97_08535); acetyl-CoA carboxylase biotin carboxyl carrier protein: accB (L2Y97_02740).
- 3-Hydroxypropionyl-CoA => Propenoyl-CoA. 3-Hydroxypropionyl-CoA <=> Propenoyl-CoA + H2O (R03045, EC 4.2.1.17). Catalysed by 3-hydroxyacyl-CoA dehydrogenase / enoyl-CoA hydratase / 3-hydroxybutyryl-CoA epimerase: L2Y97_09130.
- Crotonoyl-CoA <=> (S)-3-Hydroxybutanoyl-CoA. (S)-3-Hydroxybutanoyl-CoA <=> Crotonoyl-CoA + H2O (R03026, EC 4.2.1.17). Catalysed by 3-hydroxyacyl-CoA dehydrogenase / enoyl-CoA hydratase / 3-hydroxybutyryl-CoA epimerase: L2Y97_09130.
- (S)-3-Hydroxybutanoyl-CoA <=> Acetoacetyl-CoA. (S)-3-Hydroxybutanoyl-CoA + NAD+ <=> Acetoacetyl-CoA + NADH + H+ (R01975, EC 1.1.1.35). Catalysed by 3-hydroxyacyl-CoA dehydrogenase / enoyl-CoA hydratase / 3-hydroxybutyryl-CoA epimerase: L2Y97_09130.
- Acetoacetyl-CoA <=> Acetyl-CoA. 2 Acetyl-CoA <=> CoA + Acetoacetyl-CoA (R00238, EC 2.3.1.9). Catalysed by acetyl-CoA C-acetyltransferase: L2Y97_21155.
- Pyruvate => Phosphoenolpyruvate. ATP + Pyruvate + H2O <=> AMP + Phosphoenolpyruvate + Orthophosphate (R00199, EC 2.7.9.2). Catalysed by pyruvate, water dikinase: ppsA (L2Y97_09080).
- Phosphoenolpyruvate => Oxaloacetate. Orthophosphate + Oxaloacetate <=> H2O + Phosphoenolpyruvate + CO2 (R00345, EC 4.1.1.31). Catalysed by phosphoenolpyruvate carboxylase: ppc (L2Y97_03215).
- Acetoacetyl-CoA <=> (R)-3-Hydroxybutanoyl-CoA. (R)-3-Hydroxybutanoyl-CoA + NADP+ <=> Acetoacetyl-CoA + NADPH + H+ (R01977, EC 1.1.1.36). Catalysed by acetoacetyl-CoA reductase: phbB (L2Y97_06675).
- D-Fructose 1,6-bisphosphate => D-Fructose 6-phosphate. D-Fructose 1,6-bisphosphate + H2O <=> D-Fructose 6-phosphate + Orthophosphate (R00762, EC 3.1.3.11). Catalysed by fructose-1,6-bisphosphatase I: L2Y97_00595.
- Hydrogen peroxide => Oxygen. 2 Hydrogen peroxide <=> Oxygen + 2 H2O (R00009, EC 1.11.1.6). Catalysed by catalase: L2Y97_10725, L2Y97_12585.
- Glycine => L-Serine. 5,10-Methylenetetrahydrofolate + Glycine + H2O <=> Tetrahydrofolate + L-Serine (R00945, EC 2.1.2.1). Catalysed by glycine hydroxymethyltransferase: L2Y97_17760.
- D-Glycerate => 3-Phospho-D-glycerate. ATP + D-Glycerate <=> ADP + 3-Phospho-D-glycerate (R01514, EC 2.7.1.31). Catalysed by D-glycerate 3-kinase: L2Y97_05985.
- Acetate => Acetyl-CoA. ATP + Acetate + CoA <=> AMP + Diphosphate + Acetyl-CoA (R00235, EC 6.2.1.1). Catalysed by acetyl-CoA synthetase: acs (L2Y97_00070).
- 10-Formyltetrahydrofolate => 5,10-Methenyltetrahydrofolate. 5,10-Methenyltetrahydrofolate + H2O <=> 10-Formyltetrahydrofolate + H+ (R01655, EC 3.5.4.9). Catalysed by methylenetetrahydrofolate dehydrogenase (NADP+) / methenyltetrahydrofolate cyclohydrolase: folD (L2Y97_11340).
- 5,10-Methenyltetrahydrofolate => 5,10-Methylenetetrahydrofolate. 5,10-Methylenetetrahydrofolate + NADP+ <=> 5,10-Methenyltetrahydrofolate + NADPH (R01220, EC 1.5.1.5). Catalysed by methylenetetrahydrofolate dehydrogenase (NADP+) / methenyltetrahydrofolate cyclohydrolase: folD.
- 5,10-Methylenetetrahydrofolate => 5-Methyltetrahydrofolate. 5-Methyltetrahydrofolate + NAD+ <=> 5,10-Methylenetetrahydrofolate + NADH + H+ (R07168, EC 1.5.1.54). Catalysed by methylenetetrahydrofolate reductase (NADH): metF (L2Y97_03200).
- 3-Oxopropanoate => Acetyl-CoA. 3-Oxopropanoate + CoA + NAD+ <=> Acetyl-CoA + CO2 + NADH + H+ (R00705, EC 1.2.1.18, 1.2.1.27). Catalysed by malonate-semialdehyde dehydrogenase (acetylating) / methylmalonate-semialdehyde dehydrogenase: L2Y97_03765.
- 3-Oxopropanoate => Acetyl-CoA. 3-Oxopropanoate + CoA + NADP+ <=> Acetyl-CoA + CO2 + NADPH + H+ (R00706, EC 1.2.1.18). Catalysed by malonate-semialdehyde dehydrogenase (acetylating) / methylmalonate-semialdehyde dehydrogenase: L2Y97_03765.
- (Z)-But-2-ene-1,2,3-tricarboxylate <=> (2S,3R)-3-Hydroxybutane-1,2,3-tricarboxylate. (2S,3R)-3-Hydroxybutane-1,2,3-tricarboxylate <=> (Z)-But-2-ene-1,2,3-tricarboxylate + H2O (R04425, EC 4.2.1.99). Catalysed by aconitate hydratase A / 2-methylisocitrate dehydratase: acnA.
- Pyruvate => Acetyl-CoA. Pyruvate + CoA + NAD+ <=> Acetyl-CoA + CO2 + NADH + H+ (R00209, EC 1.2.1.104). Catalysed by pyruvate dehydrogenase E1 component: aceE (L2Y97_02245); dihydrolipoyl dehydrogenase: lpdA; pyruvate dehydrogenase E2 component (dihydrolipoyllysine-residue acetyltransferase): aceF (L2Y97_19190).
- Crotonoyl-CoA => Butanoyl-CoA. Butanoyl-CoA + NAD+ <=> Crotonoyl-CoA + NADH + H+ (R01171, EC 1.3.1.44). Catalysed by enoyl-[acyl-carrier protein] reductase / trans-2-enoyl-CoA reductase (NAD+): L2Y97_14780.
- 2-Oxoglutarate => Succinyl-CoA. 2-Oxoglutarate + CoA + NAD+ <=> Succinyl-CoA + CO2 + NADH + H+ (R08549, EC 1.2.1.105). Catalysed by dihydrolipoyl dehydrogenase: lpdA; 2-oxoglutarate dehydrogenase E2 component (dihydrolipoamide succinyltransferase): odhB.
- alpha-D-Glucose 6-phosphate <=> beta-D-Fructose 6-phosphate (R02740, EC 5.3.1.9). Catalysed by glucose-6-phosphate isomerase: pgi.
- Formate => CO2. Formate + NAD+ <=> H+ + CO2 + NADH (R00519, EC 1.17.1.9). Catalysed by formate dehydrogenase major subunit: L2Y97_11750; formate dehydrogenase iron-sulfur subunit: fdxH (L2Y97_11760); formate dehydrogenase subunit gamma: L2Y97_11765.
- D-Gluconic acid => 6-Phospho-D-gluconate. ATP + D-Gluconic acid <=> ADP + 6-Phospho-D-gluconate (R01737, EC 2.7.1.12). Catalysed by gluconokinase: L2Y97_20520.
- Formaldehyde => Formate. S-Formylglutathione + H2O <=> Formate + Glutathione (R00527, EC 3.1.2.12). Catalysed by S-formylglutathione hydrolase: fghA (L2Y97_15735).

Other genes on the map:
- prpB (L2Y97_05345): methylisocitrate lyase [K03417; EC 4.1.3.30]

Modules complete in this genome:
- Citrate cycle, first carbon oxidation, oxaloacetate => 2-oxoglutarate (M00010)
- Citrate cycle, second carbon oxidation, 2-oxoglutarate => oxaloacetate (M00011)
- Glyoxylate cycle (M00012)
- Glycolysis, core module involving three-carbon compounds (M00002)
- Pentose phosphate pathway (Pentose phosphate cycle) (M00004)
- Pentose phosphate pathway, oxidative phase, glucose-6P => ribulose-5P (M00006)
- Glycolysis (Embden-Meyerhof pathway), glucose => pyruvate (M00001)
- Pentose phosphate pathway, non-oxidative phase, fructose-6P => ribose-5P (M00007)
- Entner-Doudoroff pathway, glucose-6P => glyceraldehyde-3P + pyruvate (M00008)
- Glycine cleavage system (M00621)
- Pyruvate oxidation, pyruvate => acetyl-CoA (M00307)
- Methylcitrate cycle (M00982)
